AGORA2 Escherichia coli TW06591: Cell wall biosynthesis
Organism: Escherichia coli TW06591
36 reactions and 22 genes.

reaction | equation | compartment | EC | gene rule | PMID
Ethanolamine ammonia-lyase | Ethanolamine -> Acetaldehyde + Ammonium | cytosol | 4.3.1.7 | ECTW06591_RS11205 or ECTW06591_RS11210 | -
glucosamine-1-phosphate N-acetyltransferase | Acetyl-CoA + D-Glucosamine 1-phosphate -> N-Acetyl-D-glucosamine 1-phosphate + CoA + H+ | cytosol | 2.3.1.157 | 1005515.3.4508_5_4.peg | -
glutamine synthetase (uaaAgld) | ATP + Ammonium + Undecaprenyl-diphospho-N-acetylmuramoyl-(N-acetylglucosamine)-L-alanyl-D-glutamyl-L-lysyl-D-alanyl-D-alanine -> ADP + H+ + phosphate + Undecaprenyl-diphospho-N-acetylmuramoyl-(N-acetylglucosamine)-L-alanyl-D-glutaminyl-L-lysyl-D-alanyl-D-alanine | cytosol | 6.3.1.2 | ECTW06591_RS17365 | -
3-hydroxybutyryl-CoA dehydrogenase | 3-hydroxyadipyl-CoA + NAD+ -> 2 H+ + NADH + 3-Oxoadipyl-CoA | cytosol | 1.1.1.157 | - | -
Hexadecanoyl(palmitoyl)-glycerol-3-phosphate O-acyltransferase | Glycerol 3-phosphate + fa6coa,Iso-C16:0 CoA Isohexadecanoyl-CoA <-> 1-hexadecanoyl-sn-glycerol 3-phosphate + CoA | cytosol | - | ECTW06591_RS03200 or (ECTW06591_RS19770 and ECTW06591_RS08090) | -
phosphoglucosamine mutase | D-Glucosamine 1-phosphate <-> D-Glucosamine 6-phosphate | cytosol | 5.4.2.10 | 1005515.3.3863_3.peg | -
Stearoyl-glycerol-3-phosphate O-acyltransferase | Glycerol 3-phosphate + Stearoyl-CoA (n-C18:0CoA) -> 1-octadecanoyl-sn-glycerol 3-phosphate + CoA | cytosol | - | ECTW06591_RS03200 or (ECTW06591_RS19770 and ECTW06591_RS08090) | -
Tetradecanoyl-CoA(myristoyl)-glycerol-3-phosphate O-acyltransferase | Glycerol 3-phosphate + Tetradecanoyl-CoA (n-C14:0CoA) <-> 1-tetradecanoyl-sn-glycerol 3-phosphate + CoA | cytosol | - | ECTW06591_RS03200 or (ECTW06591_RS19770 and ECTW06591_RS08090) | -
dTDP-4-amino-4,6-dideoxy-D-glucose transaminase | dTDP-4-dehydro-6-deoxy-alpha-D-glucose(2-) + L-glutamate -> 2-Oxoglutarate + dTDP-4-amino-4,6-dideoxy-D-galactose | cytosol | 2.6.1.59 | ECTW06591_RS04100 | -
dTDP-4-amino-4,6-dideoxy-D-glucose acetyltransferase | Acetyl-CoA + dTDP-4-amino-4,6-dideoxy-D-galactose -> CoA + dTDP-4-acetamido-4,6-dideoxy-D-galactose + H+ | cytosol | 2.3.1.210 | ECTW06591_RS04105 | -
DTDP-4-Dehydrorhamnose 3, 5-Epimerase | dTDP-4-dehydro-6-deoxy-alpha-D-glucose(2-) -> dTDP-4-dehydro-6-deoxy-L-mannose(2-) | cytosol | 5.1.3.13 | - | -
myristoyl-lipoteichoic acid synthesis (n=24), linked, N-acetylglucosamine substituted | Myristoyllipoteichoic acid (n=24), linked, unsubstituted + 24 UDP-N-acetyl-alpha-D-glucosamine(2-) <-> 24 H+ + Myristoyllipoteichoic acid (n=24), linked, N-acetyl-D-glucosamine + 24 UDP | cytosol | 2.7.8.- | ECTW06591_RS04135 | -
palmitoyl-lipoteichoic acid synthesis (n=24), linked, N-acetylglucosamine substituted | Palmitoyllipoteichoic acid (n=24), linked, unsubstituted + 24 UDP-N-acetyl-alpha-D-glucosamine(2-) <-> 24 H+ + Palmitoyllipoteichoic acid (n=24), linked, N-acetyl-D-glucosamine + 24 UDP | cytosol | 2.7.8.- | ECTW06591_RS04135 | -
stearoyl-lipoteichoic acid synthesis (n=24), linked, N-acetylglucosamine substituted | Stearoyllipoteichoic acid (n=24), linked, unsubstituted + 24 UDP-N-acetyl-alpha-D-glucosamine(2-) <-> 24 H+ + Stearoyllipoteichoic acid (n=24), linked, N-acetyl-D-glucosamine + 24 UDP | cytosol | 2.7.8.- | ECTW06591_RS04135 | -
anteisopentadecanoyl-lipoteichoic acid synthesis (n=24), linked, N-acetylglucosamine substituted | Anteisopentadecanoyllipoteichoic acid (n=24), linked, unsubstituted + 24 UDP-N-acetyl-alpha-D-glucosamine(2-) <-> Anteisopentadecanoyllipoteichoic acid (n=24), linked, N-acetyl-D-glucosamine + 24 H+ + 24 UDP | cytosol | 2.7.8.- | ECTW06591_RS04135 | -
anteisoheptadecanoyl-lipoteichoic acid synthesis (n=24), linked, N-acetylglucosamine substituted | Anteisoheptadecanoyllipoteichoic acid (n=24), linked, unsubstituted + 24 UDP-N-acetyl-alpha-D-glucosamine(2-) <-> Anteisoheptadecanoyllipoteichoic acid (n=24), linked, N-acetyl-D-glucosamine + 24 H+ + 24 UDP | cytosol | 2.7.8.- | ECTW06591_RS04135 | -
isotetradecanoyl-lipoteichoic acid synthesis (n=24), linked, N-acetylglucosamine substituted | Isotetradecanoyllipoteichoic acid (n=24), linked, unsubstituted + 24 UDP-N-acetyl-alpha-D-glucosamine(2-) <-> 24 H+ + Isotetradecanoyllipoteichoic acid (n=24), linked, N-acetyl-D-glucosamine + 24 UDP | cytosol | 2.7.8.- | ECTW06591_RS04135 | -
isopentadecanoyl-lipoteichoic acid synthesis (n=24), linked, N-acetylglucosamine substituted | Isopentadecanoyllipoteichoic acid (n=24), linked, unsubstituted + 24 UDP-N-acetyl-alpha-D-glucosamine(2-) <-> 24 H+ + Isopentadecanoyllipoteichoic acid (n=24), linked, N-acetyl-D-glucosamine + 24 UDP | cytosol | 2.7.8.- | ECTW06591_RS04135 | -
isohexadecanoyl-lipoteichoic acid synthesis (n=24), linked, N-acetylglucosamine substituted | Isohexadecanoyllipoteichoic acid (n=24), linked, unsubstituted + 24 UDP-N-acetyl-alpha-D-glucosamine(2-) <-> 24 H+ + Isohexadecanoyllipoteichoic acid (n=24), linked, N-acetyl-D-glucosamine + 24 UDP | cytosol | 2.7.8.- | ECTW06591_RS04135 | -
isoheptadecanoyl-lipoteichoic acid synthesis (n=24), linked, N-acetylglucosamine substituted | Isoheptadecanoyllipoteichoic acid (n=24), linked, unsubstituted + 24 UDP-N-acetyl-alpha-D-glucosamine(2-) <-> 24 H+ + Isoheptadecanoyllipoteichoic acid (n=24), linked, N-acetyl-D-glucosamine + 24 UDP | cytosol | 2.7.8.- | ECTW06591_RS04135 | -
UDP-N-acetylenolpyruvoylglucosamine reductase | H+ + NADPH + UDP-N-acetyl-3-O-(1-carboxyvinyl)-D-glucosamine -> NADP+ + UDP-N-acetylmuramate | cytosol | 1.1.1.158 | ECTW06591_RS03585 | -
UDP-N-acetylmuramoyl-L-alanine synthetase | L-alanine + ATP + UDP-N-acetylmuramate -> ADP + H+ + phosphate + UDP-N-acetylmuramoyl-L-alanine | cytosol | 6.3.2.8 | ECTW06591_RS00895 | -
UDP-N-acetylmuramoyl-L-alanyl-D-glutamate synthetase | ATP + D-Glutamate + UDP-N-acetylmuramoyl-L-alanine -> ADP + H+ + phosphate + UDP-N-acetylmuramoyl-L-alanyl-D-glutamate | cytosol | 6.3.2.9 | ECTW06591_RS00910 | -
UDP-N-acetylmuramoyl-L-alanyl-D-glutamyl-meso-2,6-diaminopimelate synthetase | meso-2,6-Diaminoheptanedioate + ATP + UDP-N-acetylmuramoyl-L-alanyl-D-glutamate -> ADP + H+ + phosphate + UDP-N-acetylmuramoyl-L-alanyl-D-gamma-glutamyl-meso-2,6-diaminopimelate | cytosol | 6.3.2.13 | ECTW06591_RS00925 | -
UDP-N-acetylmuramoyl-L-alanyl-D-glutamyl-meso-2,6-diaminopimeloyl-D-alanyl-D-alanine synthetase | D-Alanyl-D-alanine + ATP + UDP-N-acetylmuramoyl-L-alanyl-D-gamma-glutamyl-meso-2,6-diaminopimelate -> ADP + H+ + phosphate + UDP-N-acetylmuramoyl-L-alanyl-D-glutamyl-meso-2,6-diaminopimeloyl-D-alanyl-D-alanine | cytosol | 6.3.2.15 | - | -
phospho-N-acetylmuramoyl-pentapeptide-transferase (meso-2,6-diaminopimelate) | Undecaprenyl phosphate + UDP-N-acetylmuramoyl-L-alanyl-D-glutamyl-meso-2,6-diaminopimeloyl-D-alanyl-D-alanine -> Undecaprenyl-diphospho-N-acetylmuramoyl-L-alanyl-D-glutamyl-meso-2,6-diaminopimeloyl-D-alanyl-D-alanine + UMP | cytosol | 2.7.8.13 | ECTW06591_RS00915 | -
UDP-N-acetylglucosamine-N-acetylmuramyl-(pentapeptide)pyrophosphoryl-undecaprenol N-acetylglucosamine transferase | UDP-N-acetyl-alpha-D-glucosamine(2-) + Undecaprenyl-diphospho-N-acetylmuramoyl-L-alanyl-D-glutamyl-meso-2,6-diaminopimeloyl-D-alanyl-D-alanine -> H+ + Undecaprenyl-diphospho-N-acetylmuramoyl-(N-acetylglucosamine)-L-ala-D-glu-meso-2,6-diaminopimeloyl-D-ala-D-ala + UDP | cytosol | 2.4.1.227 | ECTW06591_RS00900 | -
glutamine synthetase (uaagmda) | ATP + Ammonium + Undecaprenyl-diphospho-N-acetylmuramoyl-(N-acetylglucosamine)-L-ala-D-glu-meso-2,6-diaminopimeloyl-D-ala-D-ala -> ADP + H+ + phosphate + Undecaprenyl-diphospho-N-acetylmuramoyl-(N-acetylglucosamine)-L-alanyl-D-glutaminyl-meso-2,6-diaminopimeloyl-D-alanyl-D-alanine | cytosol | 6.3.1.2 | ECTW06591_RS17365 | -
Peptidoglycan subunit synthesis | Peptidoglycan polymer (n-1 subunits) + H+ + Undecaprenyl-diphospho-N-acetylmuramoyl-(N-acetylglucosamine)-L-ala-D-glu-meso-2,6-diaminopimeloyl-D-ala-D-ala -> Peptidoglycan polymer (n subunits) + CO2 + Undecaprenyl diphosphate | cytosol | - | ECTW06591_RS06605 or ECTW06591_RS00625 | -
undecaprenyl-diphosphatase | H2O + Undecaprenyl diphosphate -> H+ + phosphate + Undecaprenyl phosphate | cytosol | 3.6.1.27 | ECTW06591_RS08100 | -
UDP-N-acetylglucosamine:undecaprenylphosphate N-acetylglucosamine -1-phosphate transferase | UDP-N-acetyl-alpha-D-glucosamine(2-) + Undecaprenyl phosphate -> UMP + Undecaprenyl diphospho N-acetyl-glucosamine | cytosol | 2.7.8.33 | ECTW06591_RS04135 | -
phospho-N-acetylmuramoyl-pentapeptide-transferase (gamma-glutamate) | UDP-N-acetylmuramoyl-L-alanyl-gamma-D-glutamyl-L-lysyl-D-alanyl-D-alanine + Undecaprenyl phosphate -> Undecaprenyl-diphospho-N-acetylmuramoyl-L-alanyl-gamma-D-glutamyl-L-lysyl-D-alanyl-D-alanine + UMP | cytosol | 2.7.8.13 | ECTW06591_RS00915 | -
UDP-N-acetylglucosamine-N-acetylmuramyl-(pentapeptide)pyrophosphoryl-undecaprenol N-acetylglucosamine transferase | Undecaprenyl-diphospho-N-acetylmuramoyl-L-alanyl-gamma-D-glutamyl-L-lysyl-D-alanyl-D-alanine + UDP-N-acetyl-alpha-D-glucosamine(2-) -> H+ + Undecaprenyl-diphospho-N-acetylmuramoyl-(N-acetylglucosamine)-L-alanyl-gamma-D-glutamyl-L-lysyl-D-alanyl-D-alanine + UDP | cytosol | 2.4.1.227 | ECTW06591_RS00900 | -
glutamine synthetase (uaaGgla) | ATP + Ammonium + Undecaprenyl-diphospho-N-acetylmuramoyl-(N-acetylglucosamine)-L-alanyl-gamma-D-glutamyl-L-lysyl-D-alanyl-D-alanine -> ADP + H+ + phosphate + Undecaprenyl-diphospho-N-acetylmuramoyl-(N-acetylglucosamine)-L-alanyl-D-isoglutaminyl-L-lysyl-D-alanyl-D-alanine | cytosol | 6.3.1.2 | ECTW06591_RS17365 | -
Undecaprenyl diphosphate synthase | Farnesyl diphosphate + 8 Isopentenyl diphosphate -> 8 Diphosphate + Undecaprenyl diphosphate | cytosol | 2.5.1.31 | ECTW06591_RS00510 | -
URFGTT | 2-Octaprenyl-6-methoxy-1,4-benzoquinone + S-Adenosyl-L-methionine -> 2-Octaprenyl-3-methyl-6-methoxy-1,4-benzoquinone + S-Adenosyl-L-homocysteine + H+ | cytosol | 2.1.1.- | 1005515.3.4654_13.peg | -

Genes: ECTW06591_RS04135, ECTW06591_RS11205, ECTW06591_RS11210, 1005515.3.4508_5_4.peg, ECTW06591_RS17365, ECTW06591_RS03200, ECTW06591_RS19770, ECTW06591_RS08090, ECTW06591_RS00915, ECTW06591_RS06605, ECTW06591_RS00625, 1005515.3.3863_3.peg, ECTW06591_RS04105, ECTW06591_RS04100, ECTW06591_RS00925, ECTW06591_RS00900, ECTW06591_RS00910, ECTW06591_RS00895, ECTW06591_RS03585, ECTW06591_RS08100, ECTW06591_RS00510, 1005515.3.4654_13.peg